# De Novo Triacylglycerol Biosynthesis TG(10:0/i-12:0/i-20:0) (SMP0101540, PW102580)

Organism: Mus musculus
Category: Metabolic

## Summary
A triglyceride (TG, triacylglycerol, TAG, or triacylglyceride) is an ester derived from glycerol and three fatty acids. Triglycerides are the main constituents of body fat in humans and other animals, as well as vegetable fat. They are also present in the blood to enable the bidirectional transference of adipose fat and blood glucose from the liver, and are a major component of human skin oils (Wikipedia). De novo biosynthesis of triglycerides is also known as the phosphatidic acid pathway, and it is mainly associated with the liver and adipose tissue. All membrane-localized enzymes are coloured dark green in the image. First, dihydroxyacetone phosphate (or glycerone phosphate) from glycolysis is used by the cytosolic enzyme glycerol-3-phosphate dehydrogenase [NAD(+)] to synthesize sn-glycerol 3-phosphate. Second, the mitochondrial outer membrane enzyme glycerol-3-phosphate acyltransferase esterifies an acyl-group to the sn-1 position of sn-glycerol 3-phosphate to form 1-acyl-sn-glycerol 3-phosphate (lysophosphatidic acid or LPA). The next three steps are localized to the endoplasmic reticulum membrane. The enzyme 1-acyl-sn-glycerol-3-phosphate acyltransferase converts LPA into phosphatidic acid (1,2-diacyl-sn-glycerol 3-phosphate) by esterifying an acyl-group to the sn-2 position of the glycerol backbone. Next, magnesium-dependent phosphatidate phosphatase catalyzes the conversion of phosphatidic acid into diacylglycerol. Last, the enzyme diacylglycerol O-acyltransferase synthesizes triacylglycerol from diacylglycerol and a fatty acyl-CoA.

## Proteins
Diacylglycerol O-acyltransferase 1 (Dgat1, Q9Z2A7); Glycerol-3-phosphate acyltransferase 1, mitochondrial (Gpam, Q61586); Phosphatidate phosphatase LPIN1 (Lpin1, Q91ZP3); 1-acyl-sn-glycerol-3-phosphate acyltransferase beta (Agpat2, Q8K3K7); Glycerol-3-phosphate dehydrogenase [NAD(+)], cytoplasmic (Gpd1, P13707)

## Metabolites
Coenzyme A; DG(10:0/i-12:0/0:0); Decanoyl-CoA; Dihydroxyacetone phosphate; Glycerol 3-phosphate; Hydrogen Ion; Isododecanoyl-CoA; Isoeicosanoyl-CoA; LPA(10:0/0:0); NAD; NADH; PA(10:0/i-12:0); Phosphate; TG(10:0/i-12:0/i-20:0); Water

## Steps
1. NADH + Dihydroxyacetone phosphate + Hydrogen Ion => NAD + Glycerol 3-phosphate; enzyme: Glycerol-3-phosphate dehydrogenase [NAD(+)], cytoplasmic (Gpd1)
2. Decanoyl-CoA + Glycerol 3-phosphate => Coenzyme A + LPA(10:0/0:0); enzyme: Glycerol-3-phosphate acyltransferase 1, mitochondrial (Gpam)
3. Transport: LPA(10:0/0:0) [Mitochondrial Outer Membrane] => LPA(10:0/0:0) [Endoplasmic Reticulum Membrane]
4. Isododecanoyl-CoA + LPA(10:0/0:0) => Coenzyme A + PA(10:0/i-12:0); enzyme: 1-acyl-sn-glycerol-3-phosphate acyltransferase beta (Agpat2)
5. Water + PA(10:0/i-12:0) => DG(10:0/i-12:0/0:0) + Phosphate; enzyme: Phosphatidate phosphatase LPIN1 (Lpin1)
6. DG(10:0/i-12:0/0:0) + Isoeicosanoyl-CoA => Coenzyme A + TG(10:0/i-12:0/i-20:0); enzyme: Diacylglycerol O-acyltransferase 1 (Dgat1)

## Linked pathways
Glycolysis via Dihydroxyacetone phosphate